Cardiolipin Biosynthesis CL(20:3(11Z,14Z,17Z)/20:4(5Z,8Z,11Z,14Z)/20:3(11Z,14Z,17Z)/18:2(9Z,12Z)) (SMP0250411)

Organism: Homo sapiens
Category: Metabolite Pathway / Metabolic

Description
Cardiolipin (CL) is an important component of the inner mitochondrial membrane where it constitutes about 20% of the total lipid composition. It is essential for the optimal function of numerous enzymes that are involved in mitochondrial energy metabolism (Wikipedia). Cardiolipin biosynthesis occurs mainly in the mitochondria, but there also exists an alternative synthesis route for CDP-diacylglycerol that takes place in the endoplasmic reticulum. This second route may supplement this pathway. All membrane-localized enzymes are coloured dark green in the image. First, dihydroxyacetone phosphate (or glycerone phosphate) from glycolysis is used by the cytosolic enzyme glycerol-3-phosphate dehydrogenase [NAD(+)] to synthesize sn-glycerol 3-phosphate. Second, the mitochondrial outer membrane enzyme glycerol-3-phosphate acyltransferase esterifies an acyl-group to the sn-1 position of sn-glycerol 3-phosphate to form 1-acyl-sn-glycerol 3-phosphate (lysophosphatidic acid or LPA). Third, the enzyme 1-acyl-sn-glycerol-3-phosphate acyltransferase converts LPA into phosphatidic acid (PA or 1,2-diacyl-sn-glycerol 3-phosphate) by esterifying an acyl-group to the sn-2 position of the glycerol backbone. PA is then transferred to the inner mitochondrial membrane to continue cardiolipin synthesis. Fourth, magnesium-dependent phosphatidate cytidylyltransferase catalyzes the conversion of PA into CDP-diacylglycerol. Fifth, CDP-diacylglycerol--glycerol-3-phosphate 3-phosphatidyltransferase synthesizes phosphatidylglycerophosphate (PGP). Sixth, phosphatidylglycerophosphatase and protein-tyrosine phosphatase dephosphorylates PGP to form phosphatidylglycerol (PG). Last, cardiolipin synthase catalyzes the synthesis of cardiolipin by transferring a phosphatidyl group from a second CDP-diacylglycerol to PG. It requires a divalent metal cation cofactor.

Reactions among these elements
1. Dihydroxyacetone phosphate + NADH => Glycerol 3-phosphate + NAD; catalysed by Glycerol-3-phosphate dehydrogenase [NAD(+)], cytoplasmic (GPD1)

Proteins
Glycerol-3-phosphate dehydrogenase [NAD(+)], cytoplasmic (GPD1, P21695); 1-Acyl-sn-glycerol-3-phosphate acyltransferase epsilon (AGPAT5, Q9NUQ2); Phosphatidate cytidylyltransferase 2 (CDS2, O95674); CDP-diacylglycerol--glycerol-3-phosphate 3-phosphatidyltransferase, mitochondrial (PGS1, Q32NB8); Phosphatidylglycerophosphatase and protein-tyrosine phosphatase 1 (PTPMT1, Q8WUK0); Cardiolipin synthase (CRLS1, Q9UJA2); Glycerol-3-phosphate acyltransferase

Genes in the diagram
GPAM

Metabolites
Arachidonyl-CoA; Coenzyme A; Cytidine monophosphate; Cytidine triphosphate; Dihydroxyacetone phosphate; Eicosatrienoyl-CoA; Glycerol 3-phosphate; Hydrogen Ion; NAD; NADH; PG(16:0/16:0); Phosphate; Pyrophosphate; Water

References
PMID 16678169, PMID 21173190, PMID 22409430, PMID 18238778, PMID 24549054, PMID 7772607, PMID 14702039, PMID 17974005